Zeatin biosynthesis in Ralstonia metallidurans (strain CH34 / ATCC 43123 / DSM 2839)
Subsystem of Path2Models BMID000000140463, a genome-scale metabolic model of Ralstonia metallidurans (strain CH34 / ATCC 43123 / DSM 2839). It holds 1 reaction and 1 gene.
The model assigns no subsystems; reactions are grouped by the KEGG pathway of their KEGG reaction, so a group may be only a fragment of its pathway. Arrows are two-way because the pipeline did not curate directions.

1. delta2-isopentenyl-diphosphate:tRNA isopentenyltransferase (MNXR59223_i), EC 2.5.1.75, 2.5.1.8
   Dimethylallyl diphosphate + polynucleotide ⇌ diphosphate(3-) + tRNA containing 6-isopentenyladenosine  (intracellular)
   Genes: Rmet_2909